A KEGG organism pathway
Organism: Rhizobium rhizogenes K599 (Prokaryotes > Bacteria > Alphaproteobacteria > Rhizobium)
Genes are placed on KEGG's reference pathway by orthology. The organism may not use every step.

Reaction sequence 1
1. UDP-glucose => UDP-glucuronate. UDP-glucose + H2O + 2 NAD+ <=> UDP-glucuronate + 2 NADH + 2 H+ (R00286, EC 1.1.1.22). Catalysed by UDPglucose 6-dehydrogenase: B0909_17055.
2. UDP-glucuronate <=> UDP-D-galacturonate (R01385, EC 5.1.3.6). Catalysed by UDP-glucuronate 4-epimerase: B0909_17060.

Further reactions
* L-Gulonate <=> L-Gulono-1,4-lactone. L-Gulono-1,4-lactone + H2O <=> L-Gulonate (R02933, EC 3.1.1.17). Catalysed by gluconolactonase: B0909_17615.
* L-Galactose => L-Galactono-1,4-lactone. L-Galactose + NAD+ <=> L-Galactono-1,4-lactone + NADH + H+ (R07675, EC 1.1.1.122). Catalysed by D-threo-aldose 1-dehydrogenase: B0909_26125.
* D-Glucuronolactone <=> D-Glucarate. D-Glucuronolactone + NAD+ + 2 H2O <=> D-Glucarate + NADH + H+ (R02957, EC 1.2.1.3). Catalysed by aldehyde dehydrogenase (NAD+): B0909_21660, B0909_13540.
* 5-Dehydro-4-deoxy-D-glucarate <=> 2,5-Dioxopentanoate. 5-Dehydro-4-deoxy-D-glucarate <=> 2,5-Dioxopentanoate + H2O + CO2 (R02279, EC 4.2.1.41). Catalysed by 5-dehydro-4-deoxyglucarate dehydratase: kdgD (B0909_22895).
* 2,5-Dioxopentanoate <=> 2-Oxoglutarate. 2,5-Dioxopentanoate + NADP+ + H2O <=> 2-Oxoglutarate + NADPH + H+ (R00264, EC 1.2.1.26, 1.2.1.3). Catalysed by aldehyde dehydrogenase (NAD+): B0909_21660, B0909_13540; 2,5-dioxopentanoate dehydrogenase: B0909_22510.
* D-Galacturonate => D-Galactaro-1,5-lactone. D-Galacturonate + NAD+ <=> D-Galactaro-1,5-lactone + NADH + H+ (R10841, EC 1.1.1.203). Catalysed by uronate dehydrogenase: B0909_21810, B0909_22880.
* D-Galactaro-1,5-lactone <=> D-Galactaro-1,4-lactone (R10846, EC 5.4.1.4). Catalysed by D-galactarolactone isomerase: B0909_22905.
* D-Galactaro-1,4-lactone <=> 5-Dehydro-4-deoxy-D-glucarate (R10847, EC 5.5.1.27). Catalysed by D-galactarolactone cycloisomerase: B0909_22900.
* 3-Dehydro-L-gulonate => 3-Dehydro-L-gulonate 6-phosphate. 3-Dehydro-L-gulonate + ATP <=> 3-Dehydro-L-gulonate 6-phosphate + ADP (R07127, EC 2.7.1.53). Catalysed by L-xylulokinase: B0909_18685.

Name of this pathway: Ascorbate and aldarate metabolism - Rhizobium rhizogenes K599
KEGG pathway aro00053
Class: Metabolism > Carbohydrate metabolism

Modules complete in this genome
* UDP-GlcA/GalA biosynthesis, UDP-Glc => UDP-GlcA => UDP-GalA (M00999)
